Organism: Sutterella parvirubra YIT 11816
Category: Metabolite Pathway / Metabolic
Propagated by homology from SMP0000914

Description
The synthesis of amino sugars and nucleotide sugars starts with the phosphorylation of N-Acetylmuramic acid (MurNac) through its transport from the periplasmic space to the cytoplasm. Once in the cytoplasm, MurNac and water undergo a reversible reaction catalyzed by N-acetylmuramic acid 6-phosphate etherase, producing a D-lactic acid and N-Acetyl-D-Glucosamine 6-phosphate. This latter compound can also be introduced into the cytoplasm through a phosphorylating PTS permase in the inner membrane that allows for the transport of N-Acetyl-D-glucosamine from the periplasmic space. N-Acetyl-D-Glucosamine 6-phosphate can also be obtained from chitin dependent reactions. Chitin is hydrated through a bifunctional chitinase to produce chitobiose. This in turn gets hydrated by a beta-hexosaminidase to produce N-acetyl-D-glucosamine. The latter undergoes an atp dependent phosphorylation leading to the production of N-Acetyl-D-Glucosamine 6-phosphate. N-Acetyl-D-Glucosamine 6-phosphate is then be deacetylated in order to produce Glucosamine 6-phosphate through a N-acetylglucosamine-6-phosphate deacetylase. This compound can either be isomerized or deaminated into Beta-D-fructofuranose 6-phosphate through a glucosamine-fructose-6-phosphate aminotransferase and a glucosamine-6-phosphate deaminase respectively. Glucosamine 6-phosphate undergoes a reversible reaction to glucosamine 1 phosphate through a phosphoglucosamine mutase. This compound is then acetylated through a bifunctional protein glmU to produce a N-Acetyl glucosamine 1-phosphate. N-Acetyl glucosamine 1-phosphate enters the nucleotide sugar synthesis by reacting with UTP and hydrogen ion through a bifunctional protein glmU releasing pyrophosphate and a Uridine diphosphate-N-acetylglucosamine.This compound can either be isomerized into a UDP-N-acetyl-D-mannosamine or undergo a reaction with phosphoenolpyruvic acid through UDP-N-acetylglucosamine 1-carboxyvinyltransferase releasing a phosphate and a UDP-N-Acetyl-alpha-D-glucosamine-enolpyruvate. UDP-N-acetyl-D-mannosamine undergoes a NAD dependent dehydrogenation through a UDP-N-acetyl-D-mannosamine dehydrogenase, releasing NADH, a hydrogen ion and a UDP-N-Acetyl-alpha-D-mannosaminuronate, This compound is then used in the production of enterobacterial common antigens. UDP-N-Acetyl-alpha-D-glucosamine-enolpyruvate is reduced through a NADPH dependent UDP-N-acetylenolpyruvoylglucosamine reductase, releasing a NADP and a UDP-N-acetyl-alpha-D-muramate. This compound is involved in the D-glutamine and D-glutamate metabolism.

Pathway: Amino Sugar and Nucleotide Sugar Metabolism III (SMP0429336)